Pathway: Base excision repair - Micromonospora sp. FIMYZ51
KEGG pathway micf03410
Organism: Micromonospora sp. FIMYZ51 (Prokaryotes > Bacteria > Actinomycetota > Micromonospora)
Genes are placed on KEGG's reference pathway by orthology. The organism may not use every step.
Only part of this genome's gene assignments is listed here.
Class: Genetic Information Processing > Replication and repair

Genes:
- QQG74_11145: exodeoxyribonuclease III [K01142; EC 3.1.11.2]
- QQG74_23695: deoxyribonuclease IV [K01151; EC 3.1.21.2]
- QQG74_03635: DNA-3-methyladenine glycosylase I [K01246; EC 3.2.2.20]
- ligA (QQG74_06765): DNA ligase (NAD+) [K01972; EC 6.5.1.2]
- polA (QQG74_23025): DNA polymerase I [K02335; EC 2.7.7.7]
- ung (QQG74_27660): uracil-DNA glycosylase [K03648; EC 3.2.2.27]
- mug (QQG74_22530): double-stranded uracil-DNA glycosylase [K03649; EC 3.2.2.28]
- nth (QQG74_29930): endonuclease III [K10773; EC 3.2.2.-, 4.2.99.18]
